One subsystem of AGORA2 Escherichia coli LCT EC106, a genome-scale metabolic model of Escherichia coli LCT EC106, version 2.01: 26 reactions and 46 genes.

reaction | equation | compartment | EC | gene rule | PMID
aconitase (half-reaction A, Citrate hydro-lyase) | Citrate ⇌ cis-Aconitate + H2O | cytosol | 4.2.1.3 | UW5_RS0114385 or (UW5_RS0107500 and UW5_RS0107500) | -
aconitase (half-reaction B, Isocitrate hydro-lyase) | cis-Aconitate + H2O ⇌ Isocitrate | cytosol | 4.2.1.3 | UW5_RS0114385 or (UW5_RS0107500 and UW5_RS0107500) | -
isocitrate dehydrogenase NAD irreversible | Isocitrate + NAD+ → 2-Oxoglutarate + CO2 + NADH | cytosol | - | - | -
2-oxoglutarate dehydrogenase | 2-Oxoglutarate + H+ + Thiamine diphosphate → 3-Carboxy-1-hydroxypropyl-ThPP + CO2 | cytosol | 1.2.4.2 | 1163386.3.2061_11.peg or 1163386.3.2062_12.peg or 1163386.3.2063_13.peg or 1163386.3.2594_13.peg or 1163386.3.3553_11.peg or 1163386.3.3554_12.peg | -
3-Carboxy-1-hydroxypropyl-ThPP:lipoamide | 3-Carboxy-1-hydroxypropyl-ThPP + lipoamide ⇌ S-Succinyldihydrolipoamide + Thiamine diphosphate | cytosol | 1.2.4.2 | 1163386.3.2061_11.peg or 1163386.3.2062_12.peg or 1163386.3.2063_13.peg or 1163386.3.2594_13.peg or 1163386.3.3553_11.peg or 1163386.3.3554_12.peg | -
Isocitrate Dehydrogenase (NADP) | Isocitrate + NADP+ → 2-Oxoglutarate + CO2 + NADPH | cytosol | 1.1.1.42 | 1163386.3.1016_7.peg or 1163386.3.1074_7.peg | -
Isocitrate lyase | Isocitrate → glyoxylate + Succinate | cytosol | 4.1.3.1 | 1163386.3.2005_41.peg | -
succinate dehydrogenase | FAD + Succinate → FADH2 + Fumarate | cytosol | - | - | -
fumarate reductase | Fumarate + Menaquinol 8 → Menaquinone 8 + Succinate | cytosol | 1.3.99.1 | 1163386.3.2186_26.peg or 1163386.3.2187_24.peg | -
Malate dehydrogenase (menaquinone 8 as acceptor) | L-malate + Menaquinone 8 → Menaquinol 8 + Oxaloacetate | cytosol | 1.1.5.4 | 1163386.3.236_40.peg | -
Malate Dehydrogenase | L-malate + NAD+ ⇌ H+ + NADH + Oxaloacetate | cytosol | 1.1.1.299, 1.1.1.37 | 1163386.3.2067_38.peg or 1163386.3.3625_38.peg or 1163386.3.4005_38.peg or 1163386.3.4222_38.peg | -
ITP oxaloacetate carboxy lyase adding ITP phosphoenolpyruvate forming, irreversible | ITP(3-) + Oxaloacetate → CO2 + IDP(3-) + Phosphoenolpyruvate | cytosol | - | UW5_RS0116520 | -
Oxaloacetate synthase, reversible | Citrate + CoA + H+ ⇌ Acetyl-CoA + H2O + Oxaloacetate | cytosol | 2.3.3.1, 2.3.3.3, 4.1.3.7 | 1163386.3.3546.peg | -
phosphoenolpyruvate carboxykinase | ATP + Oxaloacetate → ADP + CO2 + Phosphoenolpyruvate | cytosol | 4.1.1.49 | UW5_RS0115270 | -
succinate dehydrogenase (irreversible) (menaquinone8) | Menaquinone 8 + Succinate → Fumarate + Menaquinol 8 | cytosol | - | 1163386.3.3549_29.peg or 1163386.3.3550_33.peg | -
fumarate reductase | 2-Demethylmenaquinol 8 + Fumarate → 2-Demethylmenaquinone 8 + Succinate | cytosol | 1.3.99.1 | 1163386.3.2186_26.peg or 1163386.3.2187_24.peg | -
succinate dehydrogenase (irreversible) | Ubiquinone-8 + Succinate → Fumarate + Ubiquinol-8 | cytosol | 1.3.5.2 | 1163386.3.3549_29.peg or 1163386.3.3550_33.peg | -
fumarate reductase | Fumarate + Ubiquinol-8 → Ubiquinone-8 + Succinate | cytosol | 1.3.99.1 | - | -
succinyl-CoA synthetase (ADP-forming) | ATP + CoA + Succinate ⇌ ADP + phosphate + Succinyl-CoA | cytosol | 6.2.1.5 | 1163386.3.2064_21.peg or 1163386.3.2065_20.peg or 1163386.3.3555_21.peg or 1163386.3.3556_20.peg | -
succinyl-CoA:enzyme N6-(dihydrolipoyl)lysine S-succinyltransferase, irreversible | dihydrolipoamide + Succinyl-CoA → S-Succinyldihydrolipoamide + CoA | cytosol | - | 1163386.3.2061_11.peg or 1163386.3.2062_12.peg or 1163386.3.2063_13.peg or 1163386.3.2594_13.peg or 1163386.3.3553_11.peg or 1163386.3.3554_12.peg | -
Fumarase | Fumarate + H2O ⇌ L-malate | cytosol | 4.2.1.2 | 1163386.3.1502_36.peg or 1163386.3.1503_34.peg or 1163386.3.2153_34.peg or 1163386.3.2172_36.peg | -
(S)-Malate:FAD oxidoreductase, irreversible | FAD + L-malate → FADH2 + Oxaloacetate | cytosol | - | WP_000758067.1 or UW5_RS0102665 | -
Malate dehydrogenase (ubiquinone 8 as acceptor) | L-malate + Ubiquinone-8 → Oxaloacetate + Ubiquinol-8 | cytosol | 1.1.5.4 | 1163386.3.236_40.peg | -
malic enzyme (NAD) | L-malate + NAD+ → CO2 + NADH + Pyruvate | cytosol | 1.1.1.38 | WP_000433460.1 or UW5_RS0108265 | -
Citrate Lyase | Citrate → Acetate + Oxaloacetate | cytosol | 4.1.3.6 | UW5_RS0118640 or UW5_RS0118635 or UW5_RS0118645 | -
succinate dehyrdogenase | FADH2 + Ubiquinone-8 ⇌ FAD + Ubiquinol-8 | cytosol | 1.3.99.1 | ((UW5_RS0112600 or WP_000775540.1 or UW5_RS0112345 or UW5_RS0119100) and (UW5_RS0112340 or UW5_RS0119105)) or UW5_RS0119090 or UW5_RS0119095 | -

Genes: 1163386.3.2061_11.peg, 1163386.3.2062_12.peg, 1163386.3.2063_13.peg, 1163386.3.2594_13.peg, 1163386.3.3553_11.peg, 1163386.3.3554_12.peg, UW5_RS0114385, UW5_RS0107500, UW5_RS0118640, UW5_RS0118635, UW5_RS0118645, 1163386.3.2186_26.peg, 1163386.3.2187_24.peg, 1163386.3.1502_36.peg, 1163386.3.1503_34.peg, 1163386.3.2153_34.peg, 1163386.3.2172_36.peg, 1163386.3.1016_7.peg, 1163386.3.1074_7.peg, 1163386.3.2005_41.peg, WP_000758067.1, UW5_RS0102665, 1163386.3.2067_38.peg, 1163386.3.3625_38.peg, 1163386.3.4005_38.peg, 1163386.3.4222_38.peg, 1163386.3.236_40.peg, WP_000433460.1, UW5_RS0108265, UW5_RS0116520, 1163386.3.3546.peg, UW5_RS0115270, UW5_RS0112600, WP_000775540.1, UW5_RS0112345, UW5_RS0119100, UW5_RS0112340, UW5_RS0119105, UW5_RS0119090, UW5_RS0119095, 1163386.3.3549_29.peg, 1163386.3.3550_33.peg, 1163386.3.2064_21.peg, 1163386.3.2065_20.peg, 1163386.3.3555_21.peg, 1163386.3.3556_20.peg

Subsystem: Citric acid cycle